Lactobacillus reuteri strain TMW1.656 (Tjmoutinho/Lactobacillus): Fructose and mannose metabolism
Organism: Limosilactobacillus reuteri
7 reactions and 7 genes.
The model file names no subsystems; reactions are grouped by the subsystem or pathway that their identifiers have in BiGG, VMH, KEGG or MetaCyc, so a group may be only a fragment of its pathway.

1. D-Glucitol:NAD+ 2-oxidoreductase (rxn00634_c), EC 1.1.1.124, 1.1.1.138, 1.1.1.14
   NAD + Sorbitol <-> NADH + H+ + D-Fructose  (cytosol)
   Genes: 1598__SBML_DOT[SBML_DOT__peg_._1705

2. ATP:D-fructose 1-phosphotransferase (rxn00627_c), EC 2.7.1.3
   ATP + D-Fructose <-> ADP + H+ + D-fructose-1-phosphate  (cytosol)
   Genes: 1598__SBML_DOT[SBML_DOT__peg_._1492

3. ATP:D-fructose-1-phosphate 6-phosphotransferase (rxn01492_c), EC 2.7.1.56
   ATP + D-fructose-1-phosphate <-> ADP + H+ + D-fructose-1,6-bisphosphate  (cytosol)
   Genes: 1598__SBML_DOT[SBML_DOT__peg_._1595

4. D-Fructose 1-phosphate D-glyceraldehyde-3-phosphate-lyase (rxn01870_c), EC 4.1.2.13
   D-fructose-1-phosphate <-> Glycerone-phosphate + D-Glyceraldehyde  (cytosol)
   Genes: 1598__SBML_DOT[SBML_DOT__peg_._2014

5. L-Rhamnulose-1-phosphate lactaldehyde-lyase (rxn01621_c), EC 4.1.2.19
   L-Rhamnulose 1-phosphate <-> Glycerone-phosphate + L-Lactaldehyde  (cytosol)
   Genes: 1598__SBML_DOT[SBML_DOT__peg_._1565

6. ATP:D-glyceraldehyde 3-phosphotransferase (rxn00780_c), EC 2.7.1.28
   ATP + D-Glyceraldehyde <-> ADP + H+ + Glyceraldehyde3-phosphate  (cytosol)
   Genes: 1598__SBML_DOT[SBML_DOT__peg_._529

7. D-Mannose 6-phosphate 1,6-phosphomutase (rxn01329_c), EC 5.4.2.8
   D-mannose-6-phosphate <-> D-Mannose1-phosphate  (cytosol)
   Genes: 1598__SBML_DOT[SBML_DOT__peg_._200